modelSCE_Inulinase (edkerk/pcSecYeastSpecies): Reactions with no subsystem (part 3 of 128)
Organism: Saccharomyces cerevisiae S288C
21267 reactions and 874 genes.

- YAL035W_folding → r_0804_1_complex in the cytoplasm. r_0804_1_complex_formation, no gene assigned.
- YAL035W_folding → YAL035W_misfolding in the cytoplasm. YAL035W Misfolding, no gene assigned.
- YAL035W_misfolding → YAL035W_subunit in the cytoplasm. YAL035W Misfolding, no gene assigned.
- 1302 H2O + 1302 ATP + YAL035W_subunit → 1302 H+ + 1302 phosphate + 123 L-glutamate + 18 L-methionine + 84 L-alanine + 50 L-glutamine + 1302 ADP + 61 L-aspartate + 54 L-glycine + 44 L-arginine + 33 L-asparagine + 63 L-serine + 7 L-cysteine + 12 L-histidine + 48 L-isoleucine + 36 L-proline + 47 L-threonine + 6 L-tryptophan + 18 L-tyrosine + 92 L-leucine + 122 L-lysine + 20 L-phenylalanine + 65 L-valine in the cytoplasm. r_YAL035W_subunit_degradation, no gene assigned.
- L-alanine + kynurenic acid → pyruvate + L-kynurenine in the cytoplasm. kynurenine aminotransferase, encoded by BNA3 [YJL060W].
- H2O + L-kynurenine → H+ + L-alanine + anthranilate in the cytoplasm. kynureninase, encoded by BNA5 [YLR231C].
- L-alanine + keto-phenylpyruvate → pyruvate + L-phenylalanine in the cytoplasm. phenylalanine transaminase, encoded by ARO9 [YHR137W].
- 2-oxoglutarate + L-phenylalanine → L-glutamate + keto-phenylpyruvate in the cytoplasm. phenylalanine transaminase, encoded by ARO8 [YGL202W].
- L-glutamate + keto-phenylpyruvate → 2-oxoglutarate + L-phenylalanine in the cytoplasm. phenylalanine transaminase, encoded by ARO8 [YGL202W].
- 2-oxoglutarate + L-leucine → L-glutamate + 4-methyl-2-oxopentanoate in the cytoplasm. leucine transaminase, encoded by BAT2 [YJR148W].
- H+ + 4-methyl-2-oxopentanoate → CO2 + 3-methylbutanal in the cytoplasm. 4-methyl-2-oxopentanoate decarboxylase, encoded by THI3 [YDL080C].
- H+ + NADH + 3-methylbutanal → NAD + isoamylol in the cytoplasm. aldehyde dehydrogenase (isoamyl alcohol, NAD), encoded by ADH5 [YBR145W].
- H+ + NADH + 3-methylbutanal → NAD + isoamylol in the cytoplasm. aldehyde dehydrogenase (isoamyl alcohol, NAD), encoded by SFA1 [YDL168W].
- H+ + NADH + 3-methylbutanal → NAD + isoamylol in the cytoplasm. aldehyde dehydrogenase (isoamyl alcohol, NAD), encoded by ADH1 [YOL086C].
- H+ + NADPH + 3-methylbutanal → NADP(+) + isoamylol in the cytoplasm. aldehyde dehydrogenase (isoamyl alcohol, NADP), encoded by ADH7 [YCR105W].
- H+ + NADPH + 3-methylbutanal → NADP(+) + isoamylol in the cytoplasm. aldehyde dehydrogenase (isoamyl alcohol, NADP), encoded by ADH6 [YMR318C].
- L-glutamate + 4-methyl-2-oxopentanoate → 2-oxoglutarate + L-leucine in the cytoplasm. leucine transaminase, encoded by BAT2 [YJR148W].
- 2-oxoglutarate + ornithine → L-glutamate + L-glutamic 5-semialdehyde in the cytoplasm. ornithine transaminase, encoded by CAR2 [YLR438W].
- H+ + L-glutamate → CO2 + gamma-aminobutyrate in the cytoplasm. glutamate decarboxylase, encoded by GAD1 [YMR250W].
- NAD + H2O + L-glutamate → H+ + NADH + ammonium + 2-oxoglutarate in the cytoplasm. glutamate dehydrogenase (NAD), encoded by GDH2 [YDL215C].
- 2-oxoglutarate + oxygen + taurine → H+ + CO2 + succinate + sulphite + aminoacetaldehyde in the cytoplasm. taurine dioxygenase, encoded by JLP1 [YLL057C].
- 2-oxoglutarate + L-tryptophan → L-glutamate + indole-3-pyruvate in the cytoplasm. tryptophan transaminase, encoded by ARO8 [YGL202W].
- H+ + indole-3-pyruvate → CO2 + indol-3-ylacetaldehyde in the cytoplasm. indole-3-pyruvate decarboxylase, encoded by PDC6 [YGR087C].
- H+ + NADH + indol-3-ylacetaldehyde → NAD + tryptophol in the cytoplasm. aldehyde dehydrogenase (tryptophol, NAD), encoded by ADH5 [YBR145W].
- H+ + NADH + indol-3-ylacetaldehyde → NAD + tryptophol in the cytoplasm. aldehyde dehydrogenase (tryptophol, NAD), encoded by SFA1 [YDL168W].
- H+ + NADH + indol-3-ylacetaldehyde → NAD + tryptophol in the cytoplasm. aldehyde dehydrogenase (tryptophol, NAD), encoded by ADH1 [YOL086C].
- NAD + H2O + indol-3-ylacetaldehyde → 2 H+ + NADH + indole-3-acetate in the cytoplasm. Indole-3-acetaldehyde:NAD+ oxidoreductase, encoded by HFD1 [YMR110C].
- H+ + indole-3-pyruvate → CO2 + indol-3-ylacetaldehyde in the cytoplasm. indole-3-pyruvate decarboxylase, encoded by PDC1 [YLR044C].
- H+ + indole-3-pyruvate → CO2 + indol-3-ylacetaldehyde in the cytoplasm. indole-3-pyruvate decarboxylase, encoded by PDC5 [YLR134W].
- ammonium + L-glutamate + ATP → H+ + phosphate + L-glutamine + ADP in the cytoplasm. glutamine synthetase, encoded by GLN1 [YPR035W].
- chorismate + L-glutamine → pyruvate + H+ + L-glutamate + anthranilate in the cytoplasm. anthranilate synthase, encoded by TRP2 [YER090W] and TRP3 [YKL211C].
- L-glutamate + 3-(imidazol-4-yl)-2-oxopropyl dihydrogen phosphate → 2-oxoglutarate + L-histidinol phosphate in the cytoplasm. histidinol-phosphate transaminase, encoded by HIS5 [YIL116W].
- 2-oxoglutarate + L-tyrosine → L-glutamate + 3-(4-hydroxyphenyl)pyruvate in the cytoplasm. tyrosine transaminase, encoded by ARO8 [YGL202W].
- L-alanine + 3-(4-hydroxyphenyl)pyruvate → pyruvate + L-tyrosine in the cytoplasm. tyrosine transaminase, encoded by ARO9 [YHR137W].
- ATP + L-tyrosine + tRNA(Tyr) → AMP + diphosphate + Tyr-tRNA(Tyr) in the cytoplasm. tyrosyl-tRNA synthetase, encoded by TYS1 [YGR185C].
- 2006 H2O + 1003 ATP + 1003 GTP + 43 Ala-tRNA(Ala) + 24 Arg-tRNA(Arg) + 26 Asn-tRNA(Asn) + 32 Asp-tRNA(Asp) + 7 Cys-tRNA(Cys) + 10 Gln-tRNA(Gln) + 28 Glu-tRNA(Glu) + 34 Gly-tRNA(Gly) + 7 His-tRNA(His) + 37 Ile-tRNA(Ile) + 35 Leu-tRNA(Leu) + 37 Lys-tRNA(Lys) + 12 Met-tRNA(Met) + 15 Phe-tRNA(Phe) + 25 Pro-tRNA(Pro) + 27 Ser-tRNA(Ser) + 38 Thr-tRNA(Thr) + Trp-tRNA(Trp) + 15 Tyr-tRNA(Tyr) + 48 Val-tRNA(Val) → 2006 H+ + 2006 phosphate + 1003 ADP + 1003 GDP + 43 tRNA(Ala) + 24 tRNA(Arg) + 26 tRNA(Asn) + 32 tRNA(Asp) + 7 tRNA(Cys) + 10 tRNA(Gln) + 28 tRNA(Glu) + 34 tRNA(Gly) + 7 tRNA(His) + 37 tRNA(Ile) + 35 tRNA(Leu) + 37 tRNA(Lys) + 12 tRNA(Met) + 15 tRNA(Phe) + 25 tRNA(Pro) + 27 tRNA(Ser) + 38 tRNA(Thr) + tRNA(Trp) + 15 tRNA(Tyr) + 48 tRNA(Val) + YAL038W_peptide in the cytoplasm. r_YAL038W_peptide_translation, no gene assigned.
- YAL038W_peptide → YAL038W_folding in the cytoplasm. YAL038W folding into c, no gene assigned.
- 4 YAL038W_folding → r_0962_1_complex in the cytoplasm. r_0962_1_complex_formation, no gene assigned.
- YAL038W_folding → YAL038W_misfolding in the cytoplasm. YAL038W Misfolding, no gene assigned.
- YAL038W_misfolding → YAL038W_subunit in the cytoplasm. YAL038W Misfolding, no gene assigned.
- 650 H2O + 650 ATP + YAL038W_subunit → 650 H+ + 650 phosphate + 28 L-glutamate + 12 L-methionine + 43 L-alanine + 10 L-glutamine + 650 ADP + 32 L-aspartate + 34 L-glycine + 24 L-arginine + 26 L-asparagine + 27 L-serine + 7 L-cysteine + 7 L-histidine + 37 L-isoleucine + 25 L-proline + 38 L-threonine + L-tryptophan + 15 L-tyrosine + 35 L-leucine + 37 L-lysine + 15 L-phenylalanine + 48 L-valine in the cytoplasm. r_YAL038W_subunit_degradation, no gene assigned.
- 2-oxoglutarate + L-alanine → pyruvate + L-glutamate in the cytoplasm. L-Alanine:2-oxoglutarate aminotransferase, encoded by ALT2 [YDR111C].
- L-glutamate + (S)-3-methyl-2-oxopentanoate → 2-oxoglutarate + L-isoleucine in the cytoplasm. isoleucine transaminase, encoded by BAT2 [YJR148W].
- 2-oxoglutarate + L-valine → L-glutamate + 3-methyl-2-oxobutanoate in the cytoplasm. valine transaminase, encoded by BAT2 [YJR148W].
- H+ + 3-methyl-2-oxobutanoate → CO2 + isobutyraldehyde in the cytoplasm. 3-methyl-2-oxobutanoate decarboxylase, encoded by PDC6 [YGR087C].
- H+ + NADH + isobutyraldehyde → NAD + isobutanol in the cytoplasm. aldehyde dehydrogenase (isobutyl alcohol, NAD), encoded by ADH5 [YBR145W].
- H+ + NADH + isobutyraldehyde → NAD + isobutanol in the cytoplasm. aldehyde dehydrogenase (isobutyl alcohol, NAD), encoded by SFA1 [YDL168W].
- H+ + NADH + isobutyraldehyde → NAD + isobutanol in the cytoplasm. aldehyde dehydrogenase (isobutyl alcohol, NAD), encoded by ADH1 [YOL086C].
- H+ + NADPH + isobutyraldehyde → NADP(+) + isobutanol in the cytoplasm. aldehyde dehydrogenase (isobutyl alcohol, NADP), encoded by ADH7 [YCR105W].
- H+ + NADPH + isobutyraldehyde → NADP(+) + isobutanol in the cytoplasm. aldehyde dehydrogenase (isobutyl alcohol, NADP), encoded by ADH6 [YMR318C].
- H+ + 3-methyl-2-oxobutanoate → CO2 + isobutyraldehyde in the cytoplasm. 3-methyl-2-oxobutanoate decarboxylase, encoded by PDC1 [YLR044C].
- H+ + 3-methyl-2-oxobutanoate → CO2 + isobutyraldehyde in the cytoplasm. 3-methyl-2-oxobutanoate decarboxylase, encoded by PDC5 [YLR134W].
- L-glutamate + 3-methyl-2-oxobutanoate → 2-oxoglutarate + L-valine in the cytoplasm. valine transaminase, encoded by BAT2 [YJR148W].
- 2-oxoglutarate + L-cysteinylglycine → H2O + N-(4-oxoglutarate)-L-cysteinylglycine in the cytoplasm. Deaminated glutathione amidase (dGSH amidase) (EC 3.5.1.-) (Nitrilase homolog 1), encoded by NIT2 [YJL126W].
- H2O + N-(4-oxoglutarate)-L-cysteinylglycine → 2-oxoglutarate + L-cysteinylglycine in the cytoplasm. Deaminated glutathione amidase (dGSH amidase) (EC 3.5.1.-) (Nitrilase homolog 1), encoded by NIT2 [YJL126W].
- ammonium + 2-oxoglutarate → H2O + 2-Oxoglutaramate in the cytoplasm. Monoamide of a dicarboxylic acid amidohydrolase, encoded by NIT3 [YLR351C].
- H2O + 2-Oxoglutaramate → ammonium + 2-oxoglutarate in the cytoplasm. Monoamide of a dicarboxylic acid amidohydrolase, encoded by NIT3 [YLR351C].
- NAD + 2-hydroxyglutarate ⇌ H+ + NADH + 2-oxoglutarate in the cytoplasm. phosphoglycerate dehydrogenase, no gene assigned.
- 2-oxoglutarate + beta-alanine ⇌ L-glutamate + 3-oxopropanoate in the cytoplasm. beta-alanine:2-oxoglutarate aminotransferase, no gene assigned.
- L-glutamate + 3-phospho-hydroxypyruvate → 2-oxoglutarate + 3-phospho-serine in the cytoplasm. phosphoserine transaminase, encoded by SER1 [YOR184W].
- H2O + 3-phospho-serine → phosphate + L-serine in the cytoplasm. phosphoserine phosphatase (L-serine), encoded by SER2 [YGR208W].
- L-serine → pyruvate + ammonium in the cytoplasm. L-serine deaminase, encoded by CHA1 [YCL064C].
- pyruvate + H+ → CO2 + acetaldehyde in the cytoplasm. pyruvate decarboxylase, encoded by PDC1 [YLR044C].
- pyruvate + H+ → CO2 + acetaldehyde in the cytoplasm. pyruvate decarboxylase, encoded by PDC5 [YLR134W].
- pyruvate + L-kynurenine → L-alanine + kynurenic acid in the cytoplasm. kynurenine aminotransferase, encoded by BNA3 [YJL060W].
- kynurenic acid → quinaldic acid in the cytoplasm. spontaneous kynurenic acid to quinaldic acid, no gene assigned.
- pyruvate + L-phenylalanine → L-alanine + keto-phenylpyruvate in the cytoplasm. phenylalanine transaminase, encoded by ARO9 [YHR137W].
- H+ + keto-phenylpyruvate → CO2 + phenylacetaldehyde in the cytoplasm. phenylpyruvate decarboxylase, encoded by ARO10 [YDR380W].
- H+ + NADH + phenylacetaldehyde → NAD + 2-phenylethanol in the cytoplasm. aldehyde dehydrogenase (2-phenylethanol, NAD), encoded by ADH5 [YBR145W].
- H+ + NADH + phenylacetaldehyde → NAD + 2-phenylethanol in the cytoplasm. aldehyde dehydrogenase (2-phenylethanol, NAD), encoded by SFA1 [YDL168W].
- H+ + NADH + phenylacetaldehyde → NAD + 2-phenylethanol in the cytoplasm. aldehyde dehydrogenase (2-phenylethanol, NAD), encoded by ADH1 [YOL086C].
- H+ + NADPH + phenylacetaldehyde → NADP(+) + 2-phenylethanol in the cytoplasm. aldehyde dehydrogenase (2-phenylethanol, NADP), encoded by ADH7 [YCR105W].
- H+ + NADPH + phenylacetaldehyde → NADP(+) + 2-phenylethanol in the cytoplasm. aldehyde dehydrogenase (2-phenylethanol, NADP), encoded by ADH6 [YMR318C].
- NAD + H2O + phenylacetaldehyde → 2 H+ + NADH + phenylacetic acid in the cytoplasm. aldehyde dehydrogenase (phenylacetaldehyde, NAD), encoded by ALD3 [YMR169C].
- ammonium + phenylacetic acid → H2O + 2-Phenylacetamide in the cytoplasm. 2-phenylacetamide amidohydrolase, encoded by AMD2 [YDR242W].
- H2O + 2-Phenylacetamide → ammonium + phenylacetic acid in the cytoplasm. 2-phenylacetamide amidohydrolase, encoded by AMD2 [YDR242W].
- H+ + phenylacetic acid → 4-hydroxyphenyl acetate in the cytoplasm. R06790, no gene assigned.
- NAD + H2O + phenylacetaldehyde → 2 H+ + NADH + phenylacetic acid in the cytoplasm. aldehyde dehydrogenase (phenylacetaldehyde, NAD), encoded by ALD2 [YMR170C].
- L-tryptophan + keto-phenylpyruvate → indole-3-pyruvate + L-phenylalanine in the cytoplasm. tryptophan transaminase, encoded by ARO9 [YHR137W].
- ATP + L-phenylalanine + tRNA(Phe) → AMP + diphosphate + Phe-tRNA(Phe) in the cytoplasm. phenylalanyl-tRNA synthetase, encoded by FRS2 [YFL022C] and FRS1 [YLR060W].
- 1082 H2O + 541 ATP + 541 GTP + 13 Ala-tRNA(Ala) + 13 Arg-tRNA(Arg) + 10 Asn-tRNA(Asn) + 19 Asp-tRNA(Asp) + 4 Cys-tRNA(Cys) + 12 Gln-tRNA(Gln) + 18 Glu-tRNA(Glu) + 20 Gly-tRNA(Gly) + 8 His-tRNA(His) + 7 Ile-tRNA(Ile) + 17 Leu-tRNA(Leu) + 14 Lys-tRNA(Lys) + 15 Met-tRNA(Met) + 11 Phe-tRNA(Phe) + 25 Pro-tRNA(Pro) + 29 Ser-tRNA(Ser) + 7 Thr-tRNA(Thr) + 7 Trp-tRNA(Trp) + 4 Tyr-tRNA(Tyr) + 17 Val-tRNA(Val) → 1082 H+ + 1082 phosphate + 541 ADP + 541 GDP + 13 tRNA(Ala) + 13 tRNA(Arg) + 10 tRNA(Asn) + 19 tRNA(Asp) + 4 tRNA(Cys) + 12 tRNA(Gln) + 18 tRNA(Glu) + 20 tRNA(Gly) + 8 tRNA(His) + 7 tRNA(Ile) + 17 tRNA(Leu) + 14 tRNA(Lys) + 15 tRNA(Met) + 11 tRNA(Phe) + 25 tRNA(Pro) + 29 tRNA(Ser) + 7 tRNA(Thr) + 7 tRNA(Trp) + 4 tRNA(Tyr) + 17 tRNA(Val) + YAL039C_peptide in the cytoplasm. r_YAL039C_peptide_translation, no gene assigned.
- ATP + L-leucine + tRNA(Leu) → AMP + diphosphate + Leu-tRNA(Leu) in the cytoplasm. leucyl-tRNA synthetase, encoded by CDC60 [YPL160W].
- 686 H2O + 343 ATP + 343 GTP + 10 Ala-tRNA(Ala) + 5 Arg-tRNA(Arg) + 9 Asn-tRNA(Asn) + 8 Asp-tRNA(Asp) + 8 Gln-tRNA(Gln) + 17 Glu-tRNA(Glu) + 14 Gly-tRNA(Gly) + 3 His-tRNA(His) + 6 Ile-tRNA(Ile) + 16 Leu-tRNA(Leu) + 9 Lys-tRNA(Lys) + 6 Met-tRNA(Met) + 3 Phe-tRNA(Phe) + 7 Pro-tRNA(Pro) + 12 Ser-tRNA(Ser) + 14 Thr-tRNA(Thr) + 3 Trp-tRNA(Trp) + 6 Tyr-tRNA(Tyr) + 15 Val-tRNA(Val) → 686 H+ + 686 phosphate + 343 ADP + 343 GDP + 10 tRNA(Ala) + 5 tRNA(Arg) + 9 tRNA(Asn) + 8 tRNA(Asp) + 8 tRNA(Gln) + 17 tRNA(Glu) + 14 tRNA(Gly) + 3 tRNA(His) + 6 tRNA(Ile) + 16 tRNA(Leu) + 9 tRNA(Lys) + 6 tRNA(Met) + 3 tRNA(Phe) + 7 tRNA(Pro) + 12 tRNA(Ser) + 14 tRNA(Thr) + 3 tRNA(Trp) + 6 tRNA(Tyr) + 15 tRNA(Val) + YAL044C_peptide in the cytoplasm. r_YAL044C_peptide_translation, no gene assigned.
- ATP + L-lysine + tRNA(Lys) → AMP + diphosphate + Lys-tRNA(Lys) in the cytoplasm. lysyl-tRNA synthetase, encoded by KRS1 [YDR037W].
- 3138 H2O + 1569 ATP + 1569 GTP + 63 Ala-tRNA(Ala) + 27 Arg-tRNA(Arg) + 58 Asn-tRNA(Asn) + 36 Asp-tRNA(Asp) + 10 Cys-tRNA(Cys) + 30 Gln-tRNA(Gln) + 23 Glu-tRNA(Glu) + 30 Gly-tRNA(Gly) + 5 His-tRNA(His) + 51 Ile-tRNA(Ile) + 85 Leu-tRNA(Leu) + 35 Lys-tRNA(Lys) + 16 Met-tRNA(Met) + 62 Phe-tRNA(Phe) + 26 Pro-tRNA(Pro) + 72 Ser-tRNA(Ser) + 56 Thr-tRNA(Thr) + 9 Trp-tRNA(Trp) + 27 Tyr-tRNA(Tyr) + 63 Val-tRNA(Val) → 3138 H+ + 3138 phosphate + 1569 ADP + 1569 GDP + 63 tRNA(Ala) + 27 tRNA(Arg) + 58 tRNA(Asn) + 36 tRNA(Asp) + 10 tRNA(Cys) + 30 tRNA(Gln) + 23 tRNA(Glu) + 30 tRNA(Gly) + 5 tRNA(His) + 51 tRNA(Ile) + 85 tRNA(Leu) + 35 tRNA(Lys) + 16 tRNA(Met) + 62 tRNA(Phe) + 26 tRNA(Pro) + 72 tRNA(Ser) + 56 tRNA(Thr) + 9 tRNA(Trp) + 27 tRNA(Tyr) + 63 tRNA(Val) + YAL053W_peptide in the cytoplasm. r_YAL053W_peptide_translation, no gene assigned.
- YAL053W_peptide → YAL053W_translocate_1 in the cytoplasm. YAL053W signal peptide recognition, no gene assigned.
- YAL053W_translocate_1 → YAL053W_translocate_2 in the cytoplasm. YAL053W signal peptide recognition, no gene assigned.
- 2 H2O + 2 GTP + YAL053W_translocate_2 → H+ + 2 phosphate + 2 GDP + YAL053W_translocate_3 in the cytoplasm. Biding of YAL053W-SRPC-SRC to the translocator SEC61C SRCPC and SRC dissociation, no gene assigned.
- 2 H2O + 2 GTP + YAL053W_translocate_2 → H+ + 2 phosphate + 2 GDP + YAL053W_translocate_3 in the cytoplasm. Biding of YAL053W-SRPC-SRC to the translocator SEC61C alternative SRCPC and SRC dissociation, no gene assigned.
- ATP + L-serine + tRNA(Ser) → AMP + diphosphate + Ser-tRNA(Ser) in the cytoplasm. seryl-tRNA synthetase, encoded by SES1 [YDR023W].
- 2858 H2O + 1429 ATP + 1429 GTP + 56 Ala-tRNA(Ala) + 30 Arg-tRNA(Arg) + 23 Asn-tRNA(Asn) + 48 Asp-tRNA(Asp) + 7 Cys-tRNA(Cys) + 22 Gln-tRNA(Gln) + 38 Glu-tRNA(Glu) + 50 Gly-tRNA(Gly) + 20 His-tRNA(His) + 44 Ile-tRNA(Ile) + 58 Leu-tRNA(Leu) + 47 Lys-tRNA(Lys) + 9 Met-tRNA(Met) + 26 Phe-tRNA(Phe) + 40 Pro-tRNA(Pro) + 51 Ser-tRNA(Ser) + 47 Thr-tRNA(Thr) + 12 Trp-tRNA(Trp) + 31 Tyr-tRNA(Tyr) + 55 Val-tRNA(Val) → 2858 H+ + 2858 phosphate + 1429 ADP + 1429 GDP + 56 tRNA(Ala) + 30 tRNA(Arg) + 23 tRNA(Asn) + 48 tRNA(Asp) + 7 tRNA(Cys) + 22 tRNA(Gln) + 38 tRNA(Glu) + 50 tRNA(Gly) + 20 tRNA(His) + 44 tRNA(Ile) + 58 tRNA(Leu) + 47 tRNA(Lys) + 9 tRNA(Met) + 26 tRNA(Phe) + 40 tRNA(Pro) + 51 tRNA(Ser) + 47 tRNA(Thr) + 12 tRNA(Trp) + 31 tRNA(Tyr) + 55 tRNA(Val) + YAL054C_peptide in the cytoplasm. r_YAL054C_peptide_translation, no gene assigned.
- YAL054C_peptide → YAL054C_folding in the cytoplasm. YAL054C folding into c, no gene assigned.
- 3 YAL054C_folding → r_0112_1_complex in the cytoplasm. r_0112_1_complex_formation, no gene assigned.
- 3 YAL054C_folding → r_0113_complex in the cytoplasm. r_0113_complex_formation, no gene assigned.
- YAL054C_folding → YAL054C_misfolding in the cytoplasm. YAL054C Misfolding, no gene assigned.
- YAL054C_misfolding → YAL054C_subunit in the cytoplasm. YAL054C Misfolding, no gene assigned.
- 926 H2O + 926 ATP + YAL054C_subunit → 926 H+ + 926 phosphate + 38 L-glutamate + 9 L-methionine + 56 L-alanine + 22 L-glutamine + 926 ADP + 48 L-aspartate + 50 L-glycine + 30 L-arginine + 23 L-asparagine + 51 L-serine + 7 L-cysteine + 20 L-histidine + 44 L-isoleucine + 40 L-proline + 47 L-threonine + 12 L-tryptophan + 31 L-tyrosine + 58 L-leucine + 47 L-lysine + 26 L-phenylalanine + 55 L-valine in the cytoplasm. r_YAL054C_subunit_degradation, no gene assigned.
- H2O + L-arginine → urea + ornithine in the cytoplasm. arginase, encoded by CAR1 [YPL111W].
- ornithine + carbamoyl phosphate → H+ + phosphate + L-citrulline in the cytoplasm. ornithine carbamoyltransferase, encoded by ARG3 [YJL088W].
- ATP + L-aspartate + L-citrulline → H+ + AMP + diphosphate + (N(omega)-L-arginino)succinic acid in the cytoplasm. argininosuccinate synthase, encoded by ARG1 [YOL058W].
- H+ + AMP + diphosphate + (N(omega)-L-arginino)succinic acid → ATP + L-aspartate + L-citrulline in the cytoplasm. argininosuccinate synthase, encoded by ARG1 [YOL058W].
- H2O + L-glutamine + ATP + L-aspartate → H+ + L-glutamate + AMP + diphosphate + L-asparagine in the cytoplasm. asparagine synthase (glutamine-hydrolysing), encoded by ASN2 [YGR124W].
- H2O + L-asparagine → ammonium + L-aspartate in the cytoplasm. L-asparaginase, encoded by ASP1 [YDR321W].
- H2O + L-glutamine + ATP + L-aspartate → H+ + L-glutamate + AMP + diphosphate + L-asparagine in the cytoplasm. asparagine synthase (glutamine-hydrolysing), encoded by ASN1 [YPR145W].
- H+ + NADPH + L-glutamate + L-allysine → H2O + NADP(+) + L-saccharopine in the cytoplasm. saccharopine dehydrogenase (NADP, L-glutamate forming), encoded by LYS9 [YNR050C].
- NAD + H2O + L-saccharopine → H+ + NADH + 2-oxoglutarate + L-lysine in the cytoplasm. saccharopine dehydrogenase (NAD, L-lysine forming), encoded by LYS1 [YIR034C].
- L-glutamate + ATP + THF → H+ + phosphate + ADP + 5,6,7,8-tetrahydrofolyl-L-glutamic acid in the cytoplasm. tetrahydrofolate:L-glutamate gamma-ligase (ADP-forming), encoded by RMA1 [YKL132C].
- H+ + phosphate + ADP + 5,6,7,8-tetrahydrofolyl-L-glutamic acid → L-glutamate + ATP + THF in the cytoplasm. tetrahydrofolate:L-glutamate gamma-ligase (ADP-forming), encoded by RMA1 [YKL132C].
- L-glutamate + ATP + THF → H+ + phosphate + ADP + 5,6,7,8-tetrahydrofolyl-L-glutamic acid in the cytoplasm. tetrahydrofolate:L-glutamate gamma-ligase (ADP-forming), encoded by MET7 [YOR241W].
- H+ + phosphate + ADP + 5,6,7,8-tetrahydrofolyl-L-glutamic acid → L-glutamate + ATP + THF in the cytoplasm. tetrahydrofolate:L-glutamate gamma-ligase (ADP-forming), encoded by MET7 [YOR241W].
- H+ + 3 H2O + phosphate + L-glutamate + pyridoxal 5'-phosphate → L-glutamine + glyceraldehyde 3-phosphate + aldehydo-D-ribose 5-phosphate in the cytoplasm. D-ribose 5-phosphate,D-glyceraldehyde 3-phosphate pyridoxal 5-phosphate-lyase (glutamine-hydrolyzing), encoded by SNO2 [YNL334C]. Closed in the default model.
- glyceraldehyde 3-phosphate + sedoheptulose 7-phosphate → D-erythrose 4-phosphate + D-fructose 6-phosphate in the cytoplasm. transaldolase, encoded by TAL1 [YLR354C].
- D-erythrose 4-phosphate + dihydroxyacetone phosphate → sedoheptulose 1,7-bisphosphate in the cytoplasm. sedoheptulose 1,7-bisphosphate D-glyceraldehyde-3-phosphate-lyase, encoded by FBA1 [YKL060C].
- sedoheptulose 1,7-bisphosphate → D-erythrose 4-phosphate + dihydroxyacetone phosphate in the cytoplasm. sedoheptulose 1,7-bisphosphate D-glyceraldehyde-3-phosphate-lyase, encoded by FBA1 [YKL060C].
- D-erythrose 4-phosphate + D-fructose 6-phosphate → glyceraldehyde 3-phosphate + sedoheptulose 7-phosphate in the cytoplasm. transaldolase, encoded by NQM1 [YGR043C].
- glyceraldehyde 3-phosphate + sedoheptulose 7-phosphate → ribose-5-phosphate + D-xylulose 5-phosphate in the cytoplasm. transketolase 1, encoded by TKL2 [YBR117C].
- D-xylulose 5-phosphate → D-ribulose 5-phosphate in the cytoplasm. ribulose 5-phosphate 3-epimerase, encoded by RPE1 [YJL121C].
- D-ribulose 5-phosphate → D-xylulose 5-phosphate in the cytoplasm. ribulose 5-phosphate 3-epimerase, encoded by RPE1 [YJL121C].
- ribose-5-phosphate + D-xylulose 5-phosphate → glyceraldehyde 3-phosphate + sedoheptulose 7-phosphate in the cytoplasm. transketolase 1, encoded by TKL2 [YBR117C].
- glyceraldehyde 3-phosphate + sedoheptulose 7-phosphate → ribose-5-phosphate + D-xylulose 5-phosphate in the cytoplasm. transketolase 1, encoded by TKL1 [YPR074C].
- ribose-5-phosphate + D-xylulose 5-phosphate → glyceraldehyde 3-phosphate + sedoheptulose 7-phosphate in the cytoplasm. transketolase 1, encoded by TKL1 [YPR074C].
- D-fructose 6-phosphate + glyceraldehyde 3-phosphate → D-erythrose 4-phosphate + D-xylulose 5-phosphate in the cytoplasm. transketolase 2, encoded by TKL2 [YBR117C].
- D-erythrose 4-phosphate + D-fructose 6-phosphate → glyceraldehyde 3-phosphate + sedoheptulose 7-phosphate in the cytoplasm. transaldolase, encoded by TAL1 [YLR354C].
- D-fructose 6-phosphate + glyceraldehyde 3-phosphate → D-erythrose 4-phosphate + D-xylulose 5-phosphate in the cytoplasm. transketolase 2, encoded by TKL1 [YPR074C].
- D-erythrose 4-phosphate + D-xylulose 5-phosphate → D-fructose 6-phosphate + glyceraldehyde 3-phosphate in the cytoplasm. transketolase 2, encoded by TKL2 [YBR117C].
- L-glutamine + D-fructose 6-phosphate → L-glutamate + alpha-D-glucosamine 6-phosphate in the cytoplasm. glutamine-fructose-6-phosphate transaminase, encoded by YMR084W.
- H2O + alpha-D-glucosamine 6-phosphate → ammonium + D-fructose 6-phosphate in the cytoplasm. glucosamine-6-phosphate deaminase, no gene assigned.
- L-glutamine + D-fructose 6-phosphate → L-glutamate + alpha-D-glucosamine 6-phosphate in the cytoplasm. glutamine-fructose-6-phosphate transaminase, encoded by GFA1 [YKL104C].
- acetyl-CoA + alpha-D-glucosamine 6-phosphate → H+ + CoA + N-acetyl-D-glucosamine 6-phosphate in the cytoplasm. N-acetylglucosamine-6-phosphate synthase, encoded by GNA1 [YFL017C].
- H+ + CoA + N-acetyl-D-glucosamine 6-phosphate → acetyl-CoA + alpha-D-glucosamine 6-phosphate in the cytoplasm. N-acetylglucosamine-6-phosphate synthase, encoded by GNA1 [YFL017C].
- H2O + acetyl-CoA + acetoacetyl-CoA → H+ + CoA + 3-hydroxy-3-methylglutaryl-CoA in the cytoplasm. hydroxymethylglutaryl CoA synthase, encoded by ERG13 [YML126C].
- 2 H+ + 2 NADPH + 3-hydroxy-3-methylglutaryl-CoA → 2 NADP(+) + CoA + (R)-mevalonate in the cytoplasm. hydroxymethylglutaryl CoA reductase, encoded by HMG2 [YLR450W].
- ATP + (R)-mevalonate → H+ + ADP + (R)-5-phosphomevalonic acid in the cytoplasm. mevalonate kinase (atp), encoded by ERG12 [YMR208W].
- ATP + (R)-5-phosphomevalonic acid → ADP + (R)-5-diphosphomevalonic acid in the cytoplasm. phosphomevalonate kinase, encoded by ERG8 [YMR220W].
- ATP + (R)-5-diphosphomevalonic acid → phosphate + CO2 + ADP + isopentenyl diphosphate in the cytoplasm. mevalonate pyrophoshate decarboxylase, encoded by MVD1 [YNR043W].
- isopentenyl diphosphate + prenyl diphosphate(3-) → diphosphate + geranyl diphosphate in the cytoplasm. dimethylallyltranstransferase, encoded by ERG20 [YJL167W].
- geranyl diphosphate + isopentenyl diphosphate → diphosphate + farnesyl diphosphate in the cytoplasm. geranyltranstransferase, encoded by ERG20 [YJL167W].
- isopentenyl diphosphate + farnesyl diphosphate → diphosphate + geranylgeranyl diphosphate in the cytoplasm. farnesyltranstransferase, encoded by BTS1 [YPL069C].
- isopentenyl diphosphate + geranylgeranyl diphosphate → diphosphate + pentaprenyl diphosphate in the cytoplasm. geranylgeranyltranstransferase, no gene assigned.
- H+ + NADPH + 2 farnesyl diphosphate → NADP(+) + 2 diphosphate + squalene in the cytoplasm. squalene synthase, encoded by ERG9 [YHR190W].
- 13 isopentenyl diphosphate + farnesyl diphosphate → 13 diphosphate + Dehydrodolichol diphosphate in the cytoplasm. dehydrodolichyl diphosphate synthase, encoded by SRT1 [YMR101C].
- Dehydrodolichol diphosphate → diphosphate + di-trans-poly-cis-polyprenol in the cytoplasm. polyprenyl diphosphate phosphatase, no gene assigned.
- NADPH + di-trans-poly-cis-polyprenol → NADP(+) + dolichol in the cytoplasm. polyprenol reductase, no gene assigned.
- CTP + dolichol → H+ + CDP + dolichyl phosphate in the cytoplasm. dolichol kinase, encoded by SEC59 [YMR013C].
- H2O + CDP → H+ + phosphate + CMP in the cytoplasm. nucleoside diphosphatase, encoded by YND1 [YER005W].
- ATP + CDP → ADP + CTP in the cytoplasm. nucleoside diphosphate kinase, encoded by YNK1 [YKL067W].
- H+ + choline phosphate + CTP → diphosphate + CDP-choline in the cytoplasm. choline phosphate cytididyltransferase, encoded by PCT1 [YGR202C].
- CTP + (R)-mevalonate → H+ + CDP + (R)-5-phosphomevalonic acid in the cytoplasm. mevalonate kinase (ctp), encoded by ERG12 [YMR208W].
- H2O + CTP → H+ + phosphate + CDP in the cytoplasm. nucleoside triphosphatase, encoded by YND1 [YER005W].
- H+ + CTP + O-phosphoethanolamine → diphosphate + CDP-ethanolamine in the cytoplasm. phosphoethanolamine cytidyltransferase, encoded by ECT1 [YGR007W].
- CTP + dolichol → CDP + dolichyl phosphate in the cytoplasm. Dolichol kinase, encoded by SEC59 [YMR013C].
- UDP-N-acetyl-alpha-D-glucosamine + dolichyl phosphate → UMP + N-acetyl-D-diglucosaminyldiphosphodolichol in the cytoplasm. UDP-N-acetyl-glucosamine-1-P transferase, encoded by ALG7 [YBR243C].
- H2O + UMP → phosphate + uridine in the cytoplasm. 5'-nucleotidase (UMP), encoded by PHM8 [YER037W].
- ATP + uridine → H+ + ADP + UMP in the cytoplasm. uridine kinase (ATP:uridine), encoded by DAS2 [YDR020C].
- H2O + UMP → phosphate + uridine in the cytoplasm. 5'-nucleotidase (UMP), encoded by SDT1 [YGL224C].
- ATP + uridine → H+ + ADP + UMP in the cytoplasm. uridine kinase (ATP:uridine), encoded by URK1 [YNR012W].
- ATP + UMP → UDP + ADP in the cytoplasm. UMP kinase, encoded by URA6 [YKL024C].
- uridine + GTP → H+ + UMP + GDP in the cytoplasm. uridine kinase (GTP:uridine), encoded by DAS2 [YDR020C].
- uridine + GTP → H+ + UMP + GDP in the cytoplasm. uridine kinase (GTP:uridine), encoded by URK1 [YNR012W].
- phosphate + uridine ⇌ uracil + alpha-D-ribose 1-phosphate(2-) in the cytoplasm. pyrimidine-nucleoside phosphorylase (uracil), no gene assigned.
- PRPP + uracil → UMP + diphosphate in the cytoplasm. uracil phosphoribosyltransferase, encoded by FUR1 [YHR128W].
- uracil + ribose-5-phosphate → H2O + pseudouridine 5'-phosphate in the cytoplasm. yUMP synthetase, encoded by DEG1 [YFL001W].
- H2O + pseudouridine 5'-phosphate → uracil + ribose-5-phosphate in the cytoplasm. yUMP synthetase, encoded by DEG1 [YFL001W].
- ATP + ribose-5-phosphate → H+ + AMP + PRPP in the cytoplasm. phosphoribosylpyrophosphate synthetase, encoded by PRS1 [YKL181W] and PRS3 [YHL011C].
- PRPP + guanine → GMP + diphosphate in the cytoplasm. guanine phosphoribosyltransferase, encoded by HPT1 [YDR399W].
- H+ + PRPP + nicotinate → diphosphate + nicotinic acid D-ribonucleotide in the cytoplasm. NAPRtase, encoded by NPT1 [YOR209C].
- H+ + ATP + nicotinic acid D-ribonucleotide → diphosphate + deamido-NAD(+) in the cytoplasm. nicotinate-nucleotide adenylyltransferase, encoded by NMA2 [YGR010W].
- H2O + L-glutamine + ATP + deamido-NAD(+) → H+ + NAD + L-glutamate + AMP + diphosphate in the cytoplasm. NAD synthase, encoded by QNS1 [YHR074W].
- H+ + 3 H2O + phosphate + L-glutamate + pyridoxal 5'-phosphate → D-ribulose 5-phosphate + L-glutamine + glyceraldehyde 3-phosphate in the cytoplasm. D-ribulose 5-phosphate,D-glyceraldehyde 3-phosphate pyridoxal 5-phosphate-lyase, encoded by SNZ3 [YFL059W]. Closed in the default model.
- D-ribulose 5-phosphate + L-glutamine + glyceraldehyde 3-phosphate → H+ + 3 H2O + phosphate + L-glutamate + pyridoxal 5'-phosphate in the cytoplasm. D-ribulose 5-phosphate,D-glyceraldehyde 3-phosphate pyridoxal 5-phosphate-lyase, encoded by SNZ3 [YFL059W].
- H+ + 3 H2O + phosphate + L-glutamate + pyridoxal 5'-phosphate → D-ribulose 5-phosphate + L-glutamine + glyceraldehyde 3-phosphate in the cytoplasm. D-ribulose 5-phosphate,D-glyceraldehyde 3-phosphate pyridoxal 5-phosphate-lyase, encoded by SNZ2 [YNL333W]. Closed in the default model.
- D-ribulose 5-phosphate + L-glutamine + glyceraldehyde 3-phosphate → H+ + 3 H2O + phosphate + L-glutamate + pyridoxal 5'-phosphate in the cytoplasm. D-ribulose 5-phosphate,D-glyceraldehyde 3-phosphate pyridoxal 5-phosphate-lyase, encoded by SNZ2 [YNL333W].
- pyruvate + L-glutamate → 2-oxoglutarate + L-alanine in the cytoplasm. L-Alanine:2-oxoglutarate aminotransferase, encoded by ALT2 [YDR111C].
- glyceraldehyde 3-phosphate → dihydroxyacetone phosphate in the cytoplasm. triose-phosphate isomerase, encoded by TPI1 [YDR050C].
- H+ + NADH + dihydroxyacetone phosphate → NAD + glycerol 3-phosphate in the cytoplasm. glycerol-3-phosphate dehydrogenase (NAD), encoded by GPD1 [YDL022W].
- H+ + NADH + dihydroxyacetone phosphate → NAD + glycerol 3-phosphate in the cytoplasm. glycerol-3-phosphate dehydrogenase (NAD), encoded by GPD2 [YOL059W].
- dihydroxyacetone phosphate → glyceraldehyde 3-phosphate in the cytoplasm. triose-phosphate isomerase, encoded by TPI1 [YDR050C].
- L-glutamine + glyceraldehyde 3-phosphate + aldehydo-D-ribose 5-phosphate → H+ + 3 H2O + phosphate + L-glutamate + pyridoxal 5'-phosphate in the cytoplasm. D-ribose 5-phosphate,D-glyceraldehyde 3-phosphate pyridoxal 5-phosphate-lyase (glutamine-hydrolyzing), encoded by SNO3 [YFL060C].
- L-glutamine + glyceraldehyde 3-phosphate + aldehydo-D-ribose 5-phosphate → H+ + 3 H2O + phosphate + L-glutamate + pyridoxal 5'-phosphate in the cytoplasm. D-ribose 5-phosphate,D-glyceraldehyde 3-phosphate pyridoxal 5-phosphate-lyase (glutamine-hydrolyzing), encoded by SNO2 [YNL334C].
- dihydroxyacetone phosphate → phosphate + methylglyoxal in the cytoplasm. methylglyoxal synthase, no gene assigned.
- H+ + NADPH + methylglyoxal → NADP(+) + (S)-lactaldehyde in the cytoplasm. L-lactaldehyde:NADP+ 1-oxidoreductase, encoded by GRE3 [YHR104W].
- NAD + H2O + (S)-lactaldehyde → 2 H+ + NADH + (S)-lactate in the cytoplasm. lactaldehyde dehydrogenase, encoded by GRE2 [YOL151W].
- H+ + NADPH + methylglyoxal → NADP(+) + (S)-lactaldehyde in the cytoplasm. L-lactaldehyde:NADP+ 1-oxidoreductase, encoded by GRE2 [YOL151W].
- methylglyoxal + glutathione → (R)-S-lactoylglutathione in the cytoplasm. lactoylglutathione lyase, encoded by GLO1 [YML004C].
- H2O + (R)-S-lactoylglutathione → (R)-lactate + H+ + glutathione in the cytoplasm. hydroxyacylglutathione hydrolase, encoded by GLO2 [YDR272W].
- (R)-lactate + H+ → H2O + methylglyoxal in the cytoplasm. (R)-lactate hydro-lyase, encoded by HSP31 [YDR533C].
- H2O + methylglyoxal → (R)-lactate + H+ in the cytoplasm. (R)-lactate hydro-lyase, encoded by HSP31 [YDR533C].
- (R)-lactate + H+ → H2O + methylglyoxal in the cytoplasm. (R)-lactate hydro-lyase, encoded by SNO4 [YMR322C].
- H2O + methylglyoxal → (R)-lactate + H+ in the cytoplasm. (R)-lactate hydro-lyase, encoded by SNO4 [YMR322C].
- (R)-lactate + H+ → H2O + methylglyoxal in the cytoplasm. (R)-lactate hydro-lyase, encoded by HSP33 [YOR391C].
- H2O + methylglyoxal → (R)-lactate + H+ in the cytoplasm. (R)-lactate hydro-lyase, encoded by HSP33 [YOR391C].
- (R)-lactate + H+ → H2O + methylglyoxal in the cytoplasm. (R)-lactate hydro-lyase, encoded by HSP32 [YPL280W].
- H2O + methylglyoxal → (R)-lactate + H+ in the cytoplasm. (R)-lactate hydro-lyase, encoded by HSP32 [YPL280W].
- hydrogen peroxide + 2 glutathione → 2 H2O + glutathione disulfide in the cytoplasm. glutathione peridoxase, encoded by URE2 [YNL229C].
- H+ + NADPH + glutathione disulfide → NADP(+) + 2 glutathione in the cytoplasm. glutathione oxidoreductase, encoded by GRX1 [YCL035C] and GLR1 [YPL091W].
- hydrogen peroxide + 2 glutathione → 2 H2O + glutathione disulfide in the cytoplasm. glutathione peridoxase, encoded by GPX2 [YBR244W].
- H+ + NADPH + glutathione disulfide → NADP(+) + 2 glutathione in the cytoplasm. glutathione oxidoreductase, encoded by GRX3 [YDR098C] and GLR1 [YPL091W].
- hydrogen peroxide + 2 glutathione → 2 H2O + glutathione disulfide in the cytoplasm. glutathione peridoxase, encoded by GRX1 [YCL035C].
- H+ + NADPH + glutathione disulfide → NADP(+) + 2 glutathione in the cytoplasm. glutathione oxidoreductase, encoded by GRX2 [YDR513W] and GLR1 [YPL091W].
- hydrogen peroxide + 2 glutathione → 2 H2O + glutathione disulfide in the cytoplasm. glutathione peridoxase, encoded by GRX2 [YDR513W].
- H+ + NADPH + glutathione disulfide → NADP(+) + 2 glutathione in the cytoplasm. glutathione oxidoreductase, encoded by GRX4 [YER174C] and GLR1 [YPL091W].
- hydrogen peroxide + 2 glutathione → 2 H2O + glutathione disulfide in the cytoplasm. glutathione peridoxase, encoded by HYR1 [YIR037W].
- 2 H2O + glutathione disulfide → hydrogen peroxide + 2 glutathione in the cytoplasm. glutathione peridoxase, encoded by URE2 [YNL229C]. Closed in the default model.
- hydrogen peroxide + 2 glutathione → 2 H2O + glutathione disulfide in the cytoplasm. glutathione peridoxase, encoded by GPX1 [YKL026C].
- 2 H2O + glutathione disulfide → hydrogen peroxide + 2 glutathione in the cytoplasm. glutathione peridoxase, encoded by GPX2 [YBR244W]. Closed in the default model.
- H2O + glutathione → L-glutamate + L-cysteinylglycine in the cytoplasm. (5-glutamyl)-peptide:amino-acid 5-glutamyltransferase, encoded by DUG2 [YBR281C] and DUG3 [YNL191W].
- glutathione → L-cysteinylglycine + 5-oxo-L-proline in the cytoplasm. Glutathione-specific gamma-glutamylcyclotransferase (Gamma-GCG) (EC 4.3.2.-), encoded by GCG1 [YER163C].
- 2 H2O + ATP + 5-oxo-L-proline → H+ + phosphate + L-glutamate + ADP in the cytoplasm. 5-oxo-L-proline amidohydrolase (ATP-hydrolysing), encoded by OXP1 [YKL215C].
- glutathione + RX → HX + R-S-glutathione in the cytoplasm. Glutathione S-transferase 1 (EC 2.5.1.18) (GST-I), encoded by GTO3 [YMR251W].
- HX + R-S-glutathione → glutathione + RX in the cytoplasm. Glutathione S-transferase 1 (EC 2.5.1.18) (GST-I), encoded by GTO3 [YMR251W].
- glutathione + RX → HX + R-S-glutathione in the cytoplasm. Glutathione S-transferase 1 (EC 2.5.1.18) (GST-I), encoded by ECM4 [YKR076W].
- HX + R-S-glutathione → glutathione + RX in the cytoplasm. Glutathione S-transferase 1 (EC 2.5.1.18) (GST-I), encoded by ECM4 [YKR076W].
- 2 glutathione + dehydroascorbate → glutathione disulfide + ascorbate in the cytoplasm. glutathione:dehydroascorbate oxidoreductase, encoded by ECM4 [YKR076W].
- 2 H2O + glutathione disulfide → hydrogen peroxide + 2 glutathione in the cytoplasm. glutathione peridoxase, encoded by GRX1 [YCL035C]. Closed in the default model.
- 2 H2O + glutathione disulfide → hydrogen peroxide + 2 glutathione in the cytoplasm. glutathione peridoxase, encoded by GRX2 [YDR513W]. Closed in the default model.
- 2 H2O + glutathione disulfide → hydrogen peroxide + 2 glutathione in the cytoplasm. glutathione peridoxase, encoded by HYR1 [YIR037W]. Closed in the default model.
- 2 H2O + glutathione disulfide → hydrogen peroxide + 2 glutathione in the cytoplasm. glutathione peridoxase, encoded by GPX1 [YKL026C]. Closed in the default model.
- glutathione disulfide + ascorbate → 2 glutathione + dehydroascorbate in the cytoplasm. glutathione:dehydroascorbate oxidoreductase, encoded by ECM4 [YKR076W].
- H2O + L-glutamine + 2 ATP + bicarbonate → 2 H+ + phosphate + L-glutamate + 2 ADP + carbamoyl phosphate in the cytoplasm. carbamoyl-phosphate synthase (glutamine-hydrolysing), encoded by URA2 [YJL130C] and CPA2 [YJR109C] and CPA1 [YOR303W].
- L-aspartate + carbamoyl phosphate → H+ + phosphate + N-carbamoyl-L-aspartate in the cytoplasm. aspartate carbamoyltransferase, encoded by URA2 [YJL130C].
- H+ + N-carbamoyl-L-aspartate → H2O + (S)-dihydroorotate in the cytoplasm. dihydroorotase, encoded by URA4 [YLR420W].
- H2O + (S)-dihydroorotate → H+ + N-carbamoyl-L-aspartate in the cytoplasm. dihydroorotase, encoded by URA4 [YLR420W].
- H2O + L-glutamine + ATP + UTP → 2 H+ + phosphate + L-glutamate + ADP + CTP in the cytoplasm. CTP synthase (glutamine), encoded by URA7 [YBL039C].
- H2O + L-glutamine + ATP + UTP → 2 H+ + phosphate + L-glutamate + ADP + CTP in the cytoplasm. CTP synthase (glutamine), encoded by URA8 [YJR103W].
- H2O + L-glutamine → ammonium + L-glutamate in the cytoplasm. glutaminase, encoded by SNO3 [YFL060C].
- H2O + L-glutamine → ammonium + L-glutamate in the cytoplasm. glutaminase, encoded by SNO2 [YNL334C].
- H2O + L-glutamine + PRPP → L-glutamate + diphosphate + 5-phosphoribosylamine in the cytoplasm. phosphoribosylpyrophosphate amidotransferase, encoded by ADE4 [YMR300C].
- ATP + L-glycine + 5-phosphoribosylamine → H+ + phosphate + ADP + 5-phospho-ribosyl-glycineamide in the cytoplasm. phosphoribosylglycinamidine synthetase, encoded by ADE57 [YGL234W].